One subsystem of C_symbiosum (DriesClose/Validation-PaRMMoSaHN), a genome-scale metabolic model of an organism or community that the file does not name: 7 reactions and 8 genes.

1. Glycolate:NAD+ oxidoreductase, EC 1.1.1.26
   NAD + Glycolate -> H+ + Glyoxalate + NADH  (cytosol)
   Genes: NOEMGP_09040 or NOEMGP_10735 or NOEMGP_12785 or NOEMGP_14305 or NOEMGP_16930 or NOEMGP_17400

2. L-Serine:glyoxylate aminotransferase, EC 2.6.1.45
   Glyoxalate + L-Serine <-> Glycine + Hydroxypyruvate  (cytosol)
   Genes: NOEMGP_16540

3. 5,10-Methylenetetrahydrofolate:glycine hydroxymethyltransferase, EC 2.1.2.1
   H2O + Glycine + 5-10-Methylenetetrahydrofolate <-> L-Serine + Tetrahydrofolate  (cytosol)

4. 5,10-methylenetetrahydromethanopterin:glycine hydroxymethyltransferase, EC 2.1.2.1
   L-Serine + H4MPT -> H2O + Glycine + 5,10-Methylenetetrahydromethanopterin  (cytosol) Closed in the default model.

5. D-Glycerate:NAD+ 2-oxidoreductase, EC 1.1.1.26
   NAD + Glycerate <-> H+ + NADH + Hydroxypyruvate  (cytosol)
   Genes: NOEMGP_09040 or NOEMGP_10735 or NOEMGP_12785 or NOEMGP_14305 or NOEMGP_16930 or NOEMGP_17400

6. ATP:(R)-glycerate 3-phosphotransferase, EC 2.7.1.31
   ATP + Glycerate -> H+ + 3-Phosphoglycerate + ADP  (cytosol)
   Genes: NOEMGP_14315

7. ATP:(R)-glycerate 2-phosphotransferase, EC 2.7.1.31
   ATP + Glycerate -> H+ + ADP + 2-Phospho-D-glycerate  (cytosol)
   Genes: NOEMGP_14315

Subsystem: photorespiration III